Primary bile acid biosynthesis in Pseudomonas stutzeri (strain A1501)
Subsystem of Path2Models BMID000000141999, a genome-scale metabolic model of Pseudomonas stutzeri (strain A1501). It holds 2 reactions and 2 genes.
The model assigns no subsystems; reactions are grouped by the KEGG pathway of their KEGG reaction, so a group may be only a fragment of its pathway. Arrows are two-way because the pipeline did not curate directions.

- (25R)-3alpha,7alpha,12alpha-trihydroxy-5beta-cholestan-26-oyl-CoA(4-) <=> (25S)-3α,7α,12α-trihydroxy-5β-cholestanoyl-CoA in the intracellular. 3alpha,7alpha,12alpha-trihydroxy-5beta-cholestan-26-oyl-CoA 25-epimerase (EC 5.1.99.4), encoded by MetaCyc_GJER_611_MONOMER or MetaCyc_GJER_1918_MONOMER. KEGG R08734.
- (25R)-3alpha,7alpha-dihydroxy-5beta-cholestan-26-oyl-CoA(4-) <=> (25S)-3α,7α-dihydroxy-5β-cholestanoyl-CoA in the intracellular. 3alpha,7alpha-dihydroxy-5beta-cholestanoyl-CoA 25-epimerase (EC 5.1.99.4), encoded by MetaCyc_GJER_611_MONOMER or MetaCyc_GJER_1918_MONOMER. KEGG R08739.